Fatty acid oxidation in Staphylococcus lugdunensis HKU09-01
Subsystem of AGORA 1.03 Staphylococcus lugdunensis HKU09-01, a genome-scale metabolic model of Staphylococcus lugdunensis HKU09-01. It holds 9 reactions and 7 genes.

1. acetyl-CoA C-acyltransferase (butanoyl-CoA) (r) (ACACT2r), EC 2.3.1.16, 2.3.1.9
   Acetyl-CoA + Butanoyl-CoA <=> 3-Oxohexanoyl-CoA + CoA  (cytosol)
   Genes: (g.3016.peg.195 or g.3016.peg.1540) or (g.3016.peg.195 or g.3016.peg.1540)

2. acetyl-CoA C-acyltransferase (hexanoyl-CoA) (r) (ACACT3r), EC 2.3.1.9
   Acetyl-CoA + Hexanoyl-CoA (n-C6:0CoA) <=> 3-Oxooctanoyl-CoA + CoA  (cytosol)
   Genes: g.3016.peg.1540 or g.3016.peg.195

3. acetyl-CoA C-acyltransferase (octanoyl-CoA) (r) (ACACT4r), EC 2.3.1.16, 2.3.1.9
   Acetyl-CoA + Octanoyl-CoA (n-C8:0CoA) <=> 3-Oxodecanoyl-CoA + CoA  (cytosol)
   Genes: g.3016.peg.1540 or g.3016.peg.195

4. acetyl-CoA C-acyltransferase (decanoyl-CoA) (r) (ACACT5r), EC 2.3.1.9
   Acetyl-CoA + Decanoyl-CoA (n-C10:0CoA) <=> 3-Oxododecanoyl-CoA + CoA  (cytosol)
   Genes: g.3016.peg.195 or g.3016.peg.1540

5. acetyl-CoA C-acyltransferase (dodecanoyl-CoA) (r) (ACACT6r), EC 2.3.1.16, 2.3.1.9
   Acetyl-CoA + Dodecanoyl-CoA (n-C12:0CoA) <=> 3-Oxotetradecanoyl-CoA + CoA  (cytosol)
   Genes: g.3016.peg.1540 or g.3016.peg.195

6. acetyl-CoA C-acyltransferase (tetradecanoyl-CoA) (r) (ACACT7r), EC 2.3.1.155, 2.3.1.16, 2.3.1.9
   Acetyl-CoA + Tetradecanoyl-CoA (n-C14:0CoA) <=> 3-oxopalmitoyl-CoA(4-) + CoA  (cytosol)
   Genes: g.3016.peg.1540 or g.3016.peg.195

7. Acetyl Coenzyme A Carboxylase (ACCOAC), EC 6.4.1.2
   Acetyl-CoA + ATP + Bicarbonate => ADP + H+ + Malonyl-CoA + phosphate  (cytosol)
   Genes: g.3016.peg.141 or g.3016.peg.532

8. Malonyl Coenzyme A-Acp Transacylase (MCOATA), EC 2.3.1.-, 2.3.1.0, 2.3.1.39
   acyl carrier protein + Malonyl-CoA <=> CoA + Malonyl-[acyl-carrier protein]  (cytosol)
   Genes: g.3016.peg.826

9. Acetyl Coenzyme A Acp Transacylase (ACOATA), EC 2.3.1.-, 2.3.1.179, 2.3.1.180
   acyl carrier protein + Acetyl-CoA <=> Acetyl-ACP + CoA  (cytosol)
   Genes: g.3016.peg.350 and g.3016.peg.446

Genes: g.3016.peg.195, g.3016.peg.1540, g.3016.peg.141, g.3016.peg.532, g.3016.peg.350, g.3016.peg.446, g.3016.peg.826